AGORA2 Acinetobacter baumannii ABNIH26: Glutathione metabolism
Organism: Acinetobacter baumannii ABNIH26
7 reactions and 11 genes.

1. (5-Glutamyl)-peptide:amino-acid 5-glutamyltransferase (5GLUP5T1), EC 2.3.2.2
   L-3-Cyanoalanine + L-glutamate + proton ⇌ gamma-Glutamyl-beta-cyanoalanine + Water  (cytosol)
   Genes: ABNIH26_RS29910

2. (5-Glutamyl)-peptide:amino-acid 5-glutamyltransferase (5GLUP5T2), EC 2.3.2.2
   L-3-Cyanoalanine + L-glutamate + 2 proton → gamma-Glutamyl-3-aminopropiononitrile + Carbon dioxide + Water  (cytosol)
   Genes: ABNIH26_RS29910

3. Alanyl Aminopeptidase (Cys-Gly) (AMPTASECG), EC 3.4.11.1, 3.4.11.2, 3.4.11.23, 3.4.13.-, 3.4.13.18
   L-cysteinylglycine + Water → L-cysteine + Glycine  (cytosol)
   Genes: (ABNIH26_RS24650 or ABNIH26_RS34320) or ABNIH26_RS22320 or (ABNIH26_RS33870 or ABNIH26_RS35500) or ABNIH26_RS34590

4. Gamma-Glutamylcysteine Synthetase (GLUCYS), EC 6.3.2.2
   ATP + L-cysteine + L-glutamate → ADP + gamma-L-Glutamyl-L-cysteine + proton + hydrogenphosphate  (cytosol)
   Genes: ABNIH26_RS36745

5. Glutathione Synthetase (GTHS), EC 6.3.2.3
   ATP + gamma-L-Glutamyl-L-cysteine + Glycine → ADP + Reduced glutathione + proton + hydrogenphosphate  (cytosol)
   Genes: ABNIH26_RS36895

6. Glutathione Peroxidase (GTHP), EC 1.11.1.9
   2 Reduced glutathione + Hydrogen peroxide → Oxidized glutathione + 2 Water  (cytosol)
   Genes: ABNIH26_RS20885 or ABNIH26_RS26970

7. Gamma-glutamyltransferase (GGTA), EC 2.3.2.2
   L-cysteinylglycine + L-glutamate → Reduced glutathione + Water  (cytosol)
   Genes: ABNIH26_RS29910